Pathway: One carbon pool by folate - Klebsiella pneumoniae subsp. pneumoniae KPNIH27
KEGG pathway kpz00670
Organism: Klebsiella pneumoniae subsp. pneumoniae KPNIH27 (Prokaryotes > Bacteria > Enterobacteria > Klebsiella)
Derived from the reference map by orthology, which does not show that the pathway is active here.
Only part of this genome's gene assignments is listed here.
Class: Metabolism > Metabolism of cofactors and vitamins

Betaine biosynthesis, choline => betaine (module M00555, complete in this genome)
Step 1: Choline => Betaine aldehyde. Choline + Acceptor <=> Betaine aldehyde + Reduced acceptor (R01025, EC 1.1.99.1). Catalysed by choline dehydrogenase: KPNIH27_06560.
Step 2: Betaine aldehyde => Betaine. Betaine aldehyde + NAD+ + H2O <=> Betaine + NADH + 2 H+ (R02565, EC 1.2.1.8). Catalysed by betaine-aldehyde dehydrogenase: KPNIH27_06565. Alternatively: Betaine aldehyde + NADP+ + H2O <=> Betaine + NADPH + 2 H+ (R02566, EC 1.2.1.8). Catalysed by betaine-aldehyde dehydrogenase: KPNIH27_06565.

Cysteine biosynthesis, homocysteine + serine => cysteine (module M00338, complete in this genome)
Step 1: L-Serine + L-Homocysteine => L-Cystathionine. L-Serine + L-Homocysteine <=> L-Cystathionine + H2O (R01290, EC 4.2.1.22). Catalysed by cystathionine beta-synthase: KPNIH27_21645.
Step 2: L-Cystathionine => L-Cysteine. L-Cystathionine + H2O <=> L-Cysteine + Ammonia + 2-Oxobutanoate (R01001, EC 4.4.1.1). Catalysed by cystathionine gamma-lyase: KPNIH27_21650.

Further reactions
  Tetrahydrofolate <=> 5,10-Methylenetetrahydrofolate. 5,10-Methylenetetrahydrofolate + Glycine + H2O <=> Tetrahydrofolate + L-Serine (R00945, EC 2.1.2.1). Catalysed by glycine hydroxymethyltransferase: KPNIH27_18885.
  S-Adenosyl-L-homocysteine => L-Homocysteine. S-Adenosyl-L-homocysteine + H2O <=> Adenosine + L-Homocysteine (R00192, EC 3.13.2.1). Catalysed by adenosylhomocysteinase: KPNIH27_16850.
  5-Methyltetrahydrofolate <=> Tetrahydrofolate. 5-Methyltetrahydrofolate + L-Homocysteine <=> Tetrahydrofolate + L-Methionine (R00946, EC 2.1.1.13). Catalysed by 5-methyltetrahydrofolate--homocysteine methyltransferase: metH (KPNIH27_01310).
  Tetrahydrofolate <=> 5,10-Methylenetetrahydrofolate. [Protein]-S8-aminomethyldihydrolipoyllysine + Tetrahydrofolate <=> Dihydrolipoylprotein + 5,10-Methylenetetrahydrofolate + Ammonia (R04125, EC 2.1.2.10). Catalysed by glycine cleavage system T protein (aminomethyltransferase): gcvT (KPNIH27_21360).
  5,10-Methylenetetrahydrofolate <=> Dihydrofolate. dUMP + 5,10-Methylenetetrahydrofolate <=> Dihydrofolate + dTMP (R02101, EC 2.1.1.45). Catalysed by thymidylate synthase: KPNIH27_20835.
  Dihydrofolate <=> Tetrahydrofolate. Tetrahydrofolate + NAD+ <=> Dihydrofolate + NADH + H+ (R00936, EC 1.5.1.3). Catalysed by dihydrofolate reductase: folA (KPNIH27_03685); dihydromonapterin reductase / dihydrofolate reductase: KPNIH27_11825; dihydrofolate reductase (trimethoprim resistance protein): KPNIH27_25815.
  Dihydrofolate <=> Tetrahydrofolate. Tetrahydrofolate + NADP+ <=> Dihydrofolate + NADPH + H+ (R00939, EC 1.5.1.3). Catalysed by dihydrofolate reductase: folA; dihydromonapterin reductase / dihydrofolate reductase: KPNIH27_11825; dihydrofolate reductase (trimethoprim resistance protein): KPNIH27_25815.
  5,10-Methylenetetrahydrofolate => 5-Methyltetrahydrofolate. 5-Methyltetrahydrofolate + NAD+ <=> 5,10-Methylenetetrahydrofolate + NADH + H+ (R07168, EC 1.5.1.54). Catalysed by methylenetetrahydrofolate reductase (NADH): metF (KPNIH27_00490).
  5,10-Methenyltetrahydrofolate => Folinic acid. Folinic acid <=> 5,10-Methenyltetrahydrofolate + H2O (R02300, EC 2.1.2.10). Catalysed by glycine cleavage system T protein (aminomethyltransferase): gcvT.
  5,10-Methenyltetrahydrofolate => Tetrahydrofolate. 5'-Phosphoribosylglycinamide + 5,10-Methenyltetrahydrofolate + H2O <=> 5'-Phosphoribosyl-N-formylglycinamide + Tetrahydrofolate (R04326, EC 2.1.2.2). Catalysed by phosphoribosylglycinamide formyltransferase 1: purN (KPNIH27_18640).
  10-Formyltetrahydrofolate => Tetrahydrofolate. 10-Formyltetrahydrofolate + H2O <=> Formate + Tetrahydrofolate (R00944, EC 3.5.1.10). Catalysed by formyltetrahydrofolate deformylase: KPNIH27_15295.
  10-Formyltetrahydrofolate <=> Tetrahydrofolate. 10-Formyltetrahydrofolate + 5'-Phosphoribosylglycinamide <=> Tetrahydrofolate + 5'-Phosphoribosyl-N-formylglycinamide (R04325, EC 2.1.2.2). Catalysed by phosphoribosylglycinamide formyltransferase 1: purN.
  10-Formyltetrahydrofolate <=> Tetrahydrofolate. 10-Formyltetrahydrofolate + 1-(5'-Phosphoribosyl)-5-amino-4-imidazolecarboxamide <=> Tetrahydrofolate + 1-(5'-Phosphoribosyl)-5-formamido-4-imidazolecarboxamide (R04560, EC 2.1.2.3). Catalysed by phosphoribosylaminoimidazolecarboxamide formyltransferase / IMP cyclohydrolase: purH (KPNIH27_01250).
  Folate => Tetrahydrofolate. Tetrahydrofolate + 2 NAD+ <=> Folate + 2 NADH + 2 H+ (R00937, EC 1.5.1.3). Catalysed by dihydrofolate reductase: folA; dihydrofolate reductase (trimethoprim resistance protein): KPNIH27_25815.
  Folate => Tetrahydrofolate. Tetrahydrofolate + 2 NADP+ <=> Folate + 2 NADPH + 2 H+ (R00940, EC 1.5.1.3). Catalysed by dihydrofolate reductase: folA; dihydrofolate reductase (trimethoprim resistance protein): KPNIH27_25815.
  Folate <=> Dihydrofolate. Dihydrofolate + NAD+ <=> Folate + NADH + H+ (R02235, EC 1.5.1.3). Catalysed by dihydrofolate reductase: folA; dihydrofolate reductase (trimethoprim resistance protein): KPNIH27_25815.
  Folate <=> Dihydrofolate. Dihydrofolate + NADP+ <=> Folate + NADPH + H+ (R02236, EC 1.5.1.3). Catalysed by dihydrofolate reductase: folA; dihydrofolate reductase (trimethoprim resistance protein): KPNIH27_25815.

Other genes on the map
  KPNIH27_21350: glycine cleavage system P protein (glycine dehydrogenase) [K00281; EC 1.4.4.2]
  KPNIH27_04065: dihydrolipoamide dehydrogenase [K00382; EC 1.8.1.4]
  KPNIH27_04800: dihydrolipoamide dehydrogenase [K00382; EC 1.8.1.4]
  KPNIH27_21355: glycine cleavage system H protein [K02437]

Modules complete in this genome
  Tetrahydrofolate biosynthesis, GTP => THF (M00126)
  Cysteine biosynthesis, homocysteine + serine => cysteine (M00338)
  Betaine biosynthesis, choline => betaine (M00555)
  Glycine cleavage system (M00621)
